Ribosome - Wolbachia endosymbiont of Drosophila willistoni
KEGG pathway wenw03010
Organism: Wolbachia endosymbiont of Drosophila willistoni (Prokaryotes > Bacteria > Alphaproteobacteria > Wolbachia)
The steps and any description are KEGG's general ones. This genome's genes are matched to them by orthology.
Only part of this genome's gene assignments is listed here.
Class: Genetic Information Processing > Translation

Genes:
rplJ (ABL518_02105): large subunit ribosomal protein L10 [K02864]
rplN (ABL518_05255): large subunit ribosomal protein L14 [K02874]
rplO (ABL518_05215): large subunit ribosomal protein L15 [K02876]
rplP (ABL518_05270): large subunit ribosomal protein L16 [K02878]
rplR (ABL518_05225): large subunit ribosomal protein L18 [K02881]
rplT (ABL518_06210): large subunit ribosomal protein L20 [K02887]
rplU (ABL518_02625): large subunit ribosomal protein L21 [K02888]
rplV (ABL518_05280): large subunit ribosomal protein L22 [K02890]
rplX (ABL518_05250): large subunit ribosomal protein L24 [K02895]
rpmA (ABL518_02630): large subunit ribosomal protein L27 [K02899]
rpmB (ABL518_04210): large subunit ribosomal protein L28 [K02902]
rpmC (ABL518_05265): large subunit ribosomal protein L29 [K02904]
rplC (ABL518_05305): large subunit ribosomal protein L3 [K02906]
rpmE (ABL518_06240): large subunit ribosomal protein L31 [K02909]
rpmG (ABL518_00715): large subunit ribosomal protein L33 [K02913]
rpmH (ABL518_02945): large subunit ribosomal protein L34 [K02914]
ykgO (ABL518_04465): large subunit ribosomal protein L36 [K02919]
rplE (ABL518_05245): large subunit ribosomal protein L5 [K02931]
rplL (ABL518_02110): large subunit ribosomal protein L7/L12 [K02935]
rplI (ABL518_05835): large subunit ribosomal protein L9 [K02939]
rpsL (ABL518_02060): small subunit ribosomal protein S12 [K02950]
rpsM (ABL518_05200): small subunit ribosomal protein S13 [K02952]
rpsN (ABL518_05240): small subunit ribosomal protein S14 [K02954]
rpsP (ABL518_05910): small subunit ribosomal protein S16 [K02959]
rpsQ (ABL518_05260): small subunit ribosomal protein S17 [K02961]
rpsR (ABL518_05830): small subunit ribosomal protein S18 [K02963]
rpsS (ABL518_05285): small subunit ribosomal protein S19 [K02965]
rpsB (ABL518_03620): small subunit ribosomal protein S2 [K02967]
rpsU (ABL518_01455): small subunit ribosomal protein S21 [K02970]
rpsC (ABL518_05275): small subunit ribosomal protein S3 [K02982]
rpsD (ABL518_04230): small subunit ribosomal protein S4 [K02986]
rpsE (ABL518_05220): small subunit ribosomal protein S5 [K02988]
rpsG (ABL518_02065): small subunit ribosomal protein S7 [K02992]
rpsH (ABL518_05235): small subunit ribosomal protein S8 [K02994]
rpsI (ABL518_02290): small subunit ribosomal protein S9 [K02996]
